Nitrogen metabolism in Dictyoglomus thermophilum (strain ATCC 35947 / DSM 3960 / H-6-12)
Subsystem of Path2Models BMID000000140912, a genome-scale metabolic model of Dictyoglomus thermophilum (strain ATCC 35947 / DSM 3960 / H-6-12). It holds 12 reactions and 13 genes.
The model assigns no subsystems; reactions are grouped by the KEGG pathway of their KEGG reaction, so a group may be only a fragment of its pathway. Arrows are two-way because the pipeline did not curate directions.

- H(+) + L-glutamine zwitterion + ADP + phosphate <-> NH4(+) + ATP + L-glutamate in the intracellular. L-Glutamate:ammonia ligase (ADP-forming) (EC 6.3.1.2), encoded by DICTH_0173 or DICTH_1907 or MetaCyc_GHF9_171_MONOMER or MetaCyc_GHF9_1889_MONOMER.
- H(+) + 2-oxoglutarate + L-glutamine zwitterion + NADPH <-> NADP(+) + 2 L-glutamate in the intracellular. L-Glutamate:NADP+ oxidoreductase (transaminating) (EC 1.4.1.13), encoded by DICTH_0931 or MetaCyc_GHF9_34_MONOMER or MetaCyc_GHF9_165_MONOMER or MetaCyc_GHF9_169_MONOMER or MetaCyc_GHF9_166_MONOMER or MetaCyc_GHF9_924_MONOMER.
- H(+) + NADH(2-) + 2-oxoglutarate + L-glutamine zwitterion <-> NAD(+) + 2 L-glutamate in the intracellular. L-glutamate:NAD+ oxidoreductase (transaminating) (EC 1.4.1.14), encoded by DICTH_0931 or MetaCyc_GHF9_34_MONOMER or MetaCyc_GHF9_165_MONOMER or MetaCyc_GHF9_169_MONOMER.
- H2O + NAD(+) + L-glutamate <-> H(+) + NADH(2-) + NH4(+) + 2-oxoglutarate in the intracellular. L-glutamate:NAD+ oxidoreductase (deaminating) (EC 1.4.1.2, 1.4.1.3, 1.4.1.4), encoded by DICTH_0931.
- H2O + NADP(+) + L-glutamate <-> H(+) + NH4(+) + 2-oxoglutarate + NADPH in the intracellular. L-Glutamate:NADP+ oxidoreductase (deaminating) (EC 1.4.1.13, 1.4.1.2, 1.4.1.3, 1.4.1.4), encoded by DICTH_0931 or MetaCyc_GHF9_34_MONOMER or MetaCyc_GHF9_165_MONOMER or MetaCyc_GHF9_169_MONOMER or MetaCyc_GHF9_166_MONOMER or MetaCyc_GHF9_924_MONOMER.
- 2 H(+) + 2 reduced ferredoxin + 2-oxoglutarate + L-glutamine zwitterion <-> 2 oxidized ferredoxin + 2 L-glutamate in the intracellular. L-glutamate:ferredoxin oxidoreductase (transaminating) (EC 1.4.7.1), encoded by MetaCyc_GHF9_34_MONOMER or MetaCyc_GHF9_165_MONOMER or MetaCyc_GHF9_169_MONOMER.
- 7 H(+) + nitrite + 6 reduced ferredoxin <-> NH4(+) + 6 oxidized ferredoxin + 2 H2O in the intracellular. Ammonia:ferredoxin oxidoreductase (EC 1.7.7.1), encoded by DICTH_1873.
- 5 H(+) + 3 NADH(2-) + nitrite <-> NH4(+) + 2 H2O + 3 NAD(+) in the intracellular. NIRBD-RXN.c (EC 1.6.6.-, 1.7.1.4), encoded by DICTH_1873.
- 5 H(+) + nitrite + 3 NADPH <-> NH4(+) + 2 H2O + 3 NADP(+) in the intracellular. Nitrite reductase (NAD(P)H) (EC 1.7.1.4), encoded by DICTH_1873 or MetaCyc_GHF9_1855_MONOMER.
- H2O + NADP(+) + dinitrogen oxide <-> H(+) + 2 nitric oxide + NADPH in the intracellular. nitrous-oxide:NADP+ oxidoreductase (EC 1.7.1.14, 1.7.2.5), encoded by MetaCyc_GHF9_1644_MONOMER.
- 6 H(+) + nitrite + 6 ferrocytochrome c <-> NH4(+) + 2 H2O + 6 ferricytochrome c in the intracellular. ammonia:ferricytochrome-c oxidoreductase (EC 1.7.2.2), encoded by DICTH_1873.
- nitrite + H2O + an oxidized electron acceptor <-> nitrate + AH2 in the intracellular. nitrite:acceptor oxidoreductase (EC 1.7.99.4), no gene assigned.